Soybean_GSMM (LucianaMartins26/DielModels): Reactions with no subsystem (part 3 of 3)
Organism: an organism or community that the file does not name
482 reactions and 1056 genes.

reaction | equation | compartment | EC | gene rule | PMID
MAL-DEH-GLYOX-RXN_c | (S)-malate + NAD → NADH + Oxaloacetate + H+ | cytosol | - | GN7V-51674 or GN7V-60222 or GN7V-55246 | -
MALTODEG-RXN | maltohexaose + maltose → maltoheptaose + β-D-glucose | cytosol | - | GN7V-44414 or GN7V-53004 | -
Myristate_ACT_x | ATP + CoA + Myristic acid → AMP + diphosphate + myristoyl-CoA | compartment x | - | - | -
NH4_biomass | NH3 + H+ → | vacuole | - | - | -
Oleate_ACT_x | ATP + CoA + Oleate → AMP + cis-octadec-9-enoyl-coa + diphosphate | compartment x | - | - | -
Palmitate_ACT_x | ATP + CoA + Palmitate → AMP + Palmitoyl-CoA + diphosphate | compartment x | - | - | -
RXN-10430 | ATP + L-Isoleucine + indole-3-acetate → AMP + indole-3-acetyl-isoleucine + diphosphate + H+ | cytosol | - | GN7V-60575 or GN7V-45715 or GN7V-57180 or GN7V-44607 or GN7V-64086 or GN7V-54942 or GN7V-45895 or GN7V-47327 or GN7V-52665 or GN7V-52818 or GN7V-56245 or GN7V-57130 or GN7V-60248 or GN7V-60912 | -
RXN-10431 | ATP + indole-3-acetate + L-Methionine → AMP + indole-3-acetyl-methionine + diphosphate + H+ | cytosol | - | GN7V-48221 or GN7V-60575 or GN7V-41233 or GN7V-45715 or GN7V-57180 or GN7V-44607 or GN7V-64086 or GN7V-54942 or GN7V-45895 or GN7V-47327 or GN7V-52665 or GN7V-52818 or GN7V-56245 or GN7V-57130 or GN7V-60248 or GN7V-60912 | -
RXN-10432 | ATP + indole-3-acetate + L-Tyrosine → AMP + indole-3-acetyl-tyrosine + diphosphate + H+ | cytosol | - | GN7V-48221 or GN7V-60575 or GN7V-41233 or GN7V-45715 or GN7V-57180 or GN7V-44607 or GN7V-64086 or GN7V-54942 or GN7V-45895 or GN7V-47327 or GN7V-52665 or GN7V-52818 or GN7V-56245 or GN7V-57130 or GN7V-60248 or GN7V-60912 | -
RXN-10454 | (-)-jasmonoyl-L-isoleucine → (+)-7-iso-jasmonoyl-L-isoleucine | cytosol | - | - | -
RXN-10639 | α-D-glucose 1-phosphate ⇌ β-D-glucose 1-phosphate | cytosol | - | - | -
GDP-D-glucose phosphorylase | GDP-α-D-glucose + phosphate → GDP + glucose-1-phosphate + H+ | cytosol | - | GN7V-60188 or GN7V-53871 or GN7V-53190 or GN7V-42813 | -
inositol tetraphosphate phosphomutase | D-myo-inositol (1,3,4,6)-tetrakisphosphate → D-myo-inositol (1,3,4,5)-tetrakisphosphate | cytosol | - | GN7V-49159 or GN7V-60221 | -
ACL5 | S-adenosyl 3-(methylthio)propylamine + spermidine → S-methyl-5'-thioadenosine + thermospermine + H+ | cytosol | - | GN7V-66068 or GN7V-51158 or GN7V-59795 or GN7V-63457 | -
RXN-11265 | benzoyl-CoA + 2-phenylethanol → CoA + phenylethylbenzoate | cytosol | - | GN7V-64366 or GN7V-51458 or GN7V-49714 or GN7V-42591 | -
RXN-11400 | 7,9,9'-cis-neurosporene → 9'-cis-neurosporene | cytosol | - | GN7V-49074 | -
Os03g0599800 protein | UDP-β-L-arabinofuranose ⇌ UDP-β-L-arabinopyranose | cytosol | - | GN7V-41846 or GN7V-42533 or GN7V-46560 or GN7V-49615 or GN7V-53765 or GN7V-56369 or GN7V-57168 or GN7V-59226 or GN7V-61131 or GN7V-62765 | -
RXN-11655 | indole-3-butyrate + UDP-α-D-glucose → indole-3-butyryl-glucose + UDP | cytosol | - | GN7V-63562 or GN7V-51525 or GN7V-57369 or GN7V-45710 or GN7V-58468 or GN7V-40981 or GN7V-65945 | -
FAD AMP-lyase (cyclic-FMN-forming) | FAD → AMP + riboflavin cyclic-4',5'-phosphate | cytosol | - | GN7V-53376 or GN7V-60336 | -
D-lysine-adding enzyme | ATP + D-lysine + UDP-N-acetylmuramoyl-L-alanyl--D-glutamate → ADP + UDP-N-acetylmuramoyl-L-alanyl-γ-D-glutamyl-D-lysine + H+ + phosphate | cytosol | - | GN7V-64142 or GN7V-45900 | -
UDP-glucose:sterol 3-O-beta-D-glucosyltransferase | cholesterol + UDP-α-D-glucose → cholesteryl-β-D-glucoside + H+ + UDP | cytosol | - | GN7V-63385 or GN7V-54218 or GN7V-47292 or GN7V-64917 | -
RXN-12304 | (2E,6E)-farnesol + ATP → ADP + 2-trans,-6-trans-farnesyl monophosphate + H+ | cytosol | - | GN7V-58059 | -
RXN-12307 | ATP + geraniol → ADP + geranyl monophosphate + H+ | cytosol | - | GN7V-58059 | -
RXN-12325 | ATP + geranylgeraniol → ADP + all-trans-geranyl-geranyl monophosphate + H+ | cytosol | - | GN7V-58059 | -
dTDP-3,4-diketo-2,6-dideoxy-D-glucose 3-ketoreductase | dTDP-4-oxo-2,6-dideoxy-α-D-glucose + NAD → dTDP-(2R,6S)-6-hydroxy-2-methyl-3-oxo-3,6-dihydro-2H-pyran-4-olate + NADH + 2 H+ | cytosol | - | GN7V-65999 or GN7V-67022 | -
pyridoxal 5′-phosphate synthase (glutamine hydrolyzing) | ammonium + D-glyceraldehyde 3-phosphate + D-ribose 5-phosphate → H+ + pyridoxal 5'-phosphate + phosphate + 4 H2O | cytosol | - | GN7V-41274 or GN7V-42050 or GN7V-44377 or GN7V-47631 or GN7V-47785 | -
RXN-12876 | L-ascorbate + 2 an oxidized c-type cytochrome → 2 a reduced c-type cytochrome + L-dehydro-ascorbate + H+ | cytosol | - | - | -
dTDP-(2R,6S)-6-hydroxy-2-methyl-3-oxo-3,6-dihydro-2H-pyran-4-olate 3-ketoreductase (dTDP-4-dehydro-2,6-dideoxy-α-D-allose-forming) | dTDP-4-dehydro-2,6-dideoxy-α-D-allose + NAD → dTDP-(2R,6S)-6-hydroxy-2-methyl-3-oxo-3,6-dihydro-2H-pyran-4-olate + NADH + 2 H+ | cytosol | - | GN7V-55663 or GN7V-56592 or GN7V-66871 | -
ATP:UDP-N-acetyl-D-glucosamine 3'-phosphotransferase | ATP + UDP-N-acetyl-α-D-glucosamine → ADP + UDP-N-acetyl-α-D-glucosamine 3'-phosphate + H+ | cytosol | - | GN7V-64946 or GN7V-65025 or GN7V-65442 or GN7V-65673 | -
3-isopropylmalate dehydrogenase | (2R,3S)-3-isopropylmalate + NAD → 4-methyl-2-oxopentanoate + CO2 + NADH | cytosol | - | GN7V-52900 or GN7V-53162 or GN7V-61498 | -
3-isopropylmalate dehydratase | (2R,3S)-3-isopropylmalate ⇌ (2S)-2-isopropylmalate | cytosol | - | GN7V-58396 or GN7V-49640 or GN7V-53960 or GN7V-42494 or GN7V-53723 or GN7V-56522 or GN7V-62270 | -
L-galactonolactone dehydrogenase | L-galactono-1,4-lactone + 4 an oxidized c-type cytochrome → 4 a reduced c-type cytochrome + L-dehydro-ascorbate + 4 H+ | cytosol | - | GN7V-51519 or GN7V-60364 | -
ATP:1D-myo-inositol-1,4,5-trisphosphate 3,6-phosphotransferase | 2 ATP + D-myo-inositol (1,4,5)-trisphosphate → 2 ADP + D-myo-inositol 1,3,4,5,6-pentakisphosphate + 2 H+ | cytosol | - | GN7V-62118 | -
15-tetracosenoate—CoA ligase | ATP + CoA + (15Z)-tetracosenoate → AMP + (Z)-15-tetracosenoyl-CoA + diphosphate | cytosol | - | - | -
15-cis-phytoene synthase | 2 2-cis,6-trans,10-trans-geranylgeranyl diphosphate → 15-cis-phytoene + 2 diphosphate | cytosol | - | GN7V-40607 or GN7V-41075 or GN7V-47026 or GN7V-54165 or GN7V-55899 or GN7V-58128 or GN7V-58339 or GN7V-59804 or GN7V-63707 | -
15-cis-phytoene desaturase | 15-cis-phytoene + 2 a plastoquinone → 9,15,9'-tri-cis-ζ-carotene + 2 a plastoquinol | cytosol | - | GN7V-55232 or GN7V-59278 or GN7V-65563 | -
RXN-13405 | 2 S-adenosyl-L-methionine + sarcosine → 2 S-adenosyl-L-homocysteine + glycine betaine + 2 H+ | cytosol | - | GN7V-64936 or GN7V-65309 or GN7V-65434 or GN7V-65481 or GN7V-65726 or GN7V-66057 or GN7V-66084 or GN7V-66094 or GN7V-67178 or GN7V-67306 or GN7V-67308 | -
(-)-secoisolariciresinol:NAD+ oxidoreductase | (-)-secoisolariciresinol + 2 NAD → (-)-matairesinol + 2 NADH + 2 H+ | cytosol | - | GN7V-46158 or GN7V-51380 or GN7V-56238 or GN7V-55962 or GN7V-48911 or GN7V-52883 or GN7V-64834 | -
RXN-13463_c | (2Z)-2-hydroxypenta-2,4-dienoate ⇌ 2-oxopent-4-enoate | cytosol | - | - | -
RXN-13459_c | 2-oxopent-4-enoate ⇌ (3Z)-2-oxopent-3-enoate | cytosol | - | - | -
4-hydroxy-L-isoleucine dehydrogenase | (2S,3R,4S)-4-hydroxy-L-isoleucine + NAD → (2S,3R)-2-amino-3-methyl-4-ketopentanoate + NADH + H+ | cytosol | - | GN7V-66226 | -
RXN-13728_c | 16-hydroxypalmitate + sinapoyl-CoA → CoA + 16-sinapoyloxypalmitate | cytosol | - | GN7V-51592 | -
farnesol dehydrogenase (NAD+) | (2E,6E)-farnesol + NAD → (2E,6E)-farnesal + NADH + H+ | cytosol | - | GN7V-65509 | -
aconitate hydratase, putative / citrate hydro-lyase/aconitase, putative | citrate → D-threo-isocitrate | cytosol | - | GN7V-65505 or GN7V-65581 or GN7V-66543 or GN7V-66916 or GN7V-60027 or GN7V-52038 or GN7V-56776 or GN7V-58050 or GN7V-55513 or GN7V-42623 or GN7V-46281 or GN7V-54208 or GN7V-56050 or GN7V-58920 | -
RXN-14056_c | (R)-methylmalonate-semialdehyde ⇌ (S)-methylmalonate-semialdehyde | cytosol | - | - | -
6C-naringenin dibenzoylmethane tautomer glucosyltransferase | UDP-α-D-glucose + naringenin dibenzoylmethane tautomer → 6C-glucosyl-2-hydroxynaringenin + H+ + UDP | cytosol | - | GN7V-63397 or GN7V-54949 | -
2-hydroxyeriodictyol dibenzoylmethane tautomer 6C-glucosyltransferase | UDP-α-D-glucose + eriodictyol dibenzoylmethane tautomer → 6C-β-D-glucosyl-2-hydroxyeriodictyol + H+ + UDP | cytosol | - | GN7V-63397 or GN7V-54949 | -
2,5,7-trihydroxyflavanone dibenzoylmethane tautomer 6C-glucosyltransferase | UDP-α-D-glucose + 2,5,7-trihydroxyflavanone dibenzoylmethane tautomer → 6C-glucosyl-2,5,7-trihydroxyflavanone + H+ + UDP | cytosol | - | GN7V-63397 or GN7V-54949 | -
S-adenosyl-L-methionine:anthranilate O-methyltransferase | anthranilate + S-adenosyl-L-methionine → S-adenosyl-L-homocysteine + O-methyl anthranilate | cytosol | - | GN7V-67020 | -
RXN-14501_c | aldehydo-D-mannose → β-D-mannose | cytosol | - | - | -
Aminotransferase | indole-3-pyruvate + L-Methionine → 4-methylthio 2-oxobutyrate + L-Tryptophan | cytosol | - | GN7V-58485 or GN7V-53524 | -
RXN-10433 | ATP + indole-3-acetate + L-Tryptophan → AMP + indole-3-acetyl-tryptophan + diphosphate + H+ | cytosol | - | GN7V-48221 or GN7V-60575 or GN7V-41233 or GN7V-45715 or GN7V-57180 or GN7V-44607 or GN7V-64086 or GN7V-54942 or GN7V-45895 or GN7V-47327 or GN7V-52665 or GN7V-52818 or GN7V-56245 or GN7V-57130 or GN7V-60248 or GN7V-60912 | -
RXN-14760 | UDP-N-acetyl-β-L-pneumosamine + NAD → UDP-2-acetamido-2,6-dideoxy-β-L-lyxo-4-hexulose + NADH + H+ | cytosol | - | GN7V-65668 | -
RXN-14767 | UDP-N-acetyl-α-D-quinovosamine + NAD → UDP-2-acetamido-2,6-dideoxy-α-D-xylo-hex4-ulose + NADH + H+ | cytosol | - | GN7V-66413 | -
RXN-14815_c | α-D-mannose 6-phosphate ⇌ β-D-mannose 6-phosphate | cytosol | - | GN7V-56609 or GN7V-57634 or GN7V-55315 or GN7V-51142 or GN7V-43818 or GN7V-62995 or GN7V-43451 or GN7V-54964 or GN7V-42636 or GN7V-48477 or GN7V-42137 or GN7V-53247 or GN7V-64688 or GN7V-64791 or GN7V-65614 | -
RXN-14816_c | α-D-galactose 6-phosphate ⇌ β-D-galactose 6-phosphate | cytosol | - | GN7V-56609 or GN7V-57634 or GN7V-55315 or GN7V-51142 or GN7V-43818 or GN7V-62995 or GN7V-43451 or GN7V-54964 or GN7V-42636 or GN7V-48477 or GN7V-42137 or GN7V-53247 or GN7V-64688 or GN7V-64791 or GN7V-65614 | -
RXN-14882_c | aldehydo-D-ribose ⇌ D-ribofuranose | cytosol | - | - | -
RXN-14904_c | α-D-ribofuranose ⇌ β-D-ribofuranose | cytosol | - | - | -
RXN-14993_c | (2S)-naringenin ⇌ (2R)-naringenin | cytosol | - | - | -
RXN-14994 | UDP-N-acetyl-β-L-pneumosamine + NAD → UDP-2-acetamido-2,6-dideoxy-β-L-arabino-hexul-4-ose + NADH + H+ | cytosol | - | GN7V-65668 | -
RXN-14997_c | α-D-ribose 5-phosphate ⇌ keto-D-ribose 5-phosphate | cytosol | - | - | -
RXN-15346_c | β-D-ribose 5-phosphate ⇌ keto-D-ribose 5-phosphate | cytosol | - | - | -
RXN-15137_c | L-selenocystathionine → 2-aminoprop-2-enoate + H+ + seleno-L-homocysteine | cytosol | - | - | -
RXN-15234_c | dTDP-3,4-didehydro-2,6-dideoxy-α-D-glucose → maltol + H+ + dTDP | cytosol | - | - | -
RXN-15236_c | UDP-α-D-glucose + 7-deoxyloganetin → 7-deoxyloganin + H+ + UDP | cytosol | - | GN7V-64355 or GN7V-57879 or GN7V-51382 or GN7V-62426 or GN7V-63347 or GN7V-45243 or GN7V-64296 or GN7V-62246 or GN7V-56974 or GN7V-63216 or GN7V-62407 or GN7V-58942 or GN7V-64074 or GN7V-43603 or GN7V-49643 or GN7V-55624 or GN7V-49526 or GN7V-55307 or GN7V-60063 or GN7V-49046 or GN7V-60774 or GN7V-48686 or GN7V-48560 or GN7V-40778 or GN7V-50762 or GN7V-48137 or GN7V-59932 or GN7V-47778 or GN7V-41727 or GN7V-41473 or GN7V-41336 or GN7V-52884 or GN7V-58673 or GN7V-40926 or GN7V-40890 or GN7V-58789 or GN7V-64662 or GN7V-66862 | -
RXN-15345_c | α-D-ribose 5-phosphate ⇌ β-D-ribose 5-phosphate | cytosol | - | - | -
Fe(III):ascorbate oxidorectuctase (electron-translocating) | L-ascorbate + Fe3+ → monodehydroascorbate radical + IRON(II) | cytosol | - | GN7V-64707 or GN7V-64928 or GN7V-65229 or GN7V-65497 or GN7V-65854 or GN7V-65857 or GN7V-66020 or GN7V-66801 or GN7V-67016 or GN7V-67167 or GN7V-67188 | -
RXN-9472 | nicotianamine + IRON(II) → Fe(II)-nicotianamine | cytosol | - | - | -
RXN-15651_c | 2-oxoglutaramate → 2-hydroxy-5-oxoproline | cytosol | - | - | -
RXN-2962 | NAD + S-hydroxymethylglutathione → S-formylglutathione + NADH + H+ | cytosol | - | GN7V-44274 or GN7V-49268 or GN7V-53904 or GN7V-59631 | -
RXN-3121 | indole-3-acetyl-β-1-D-glucose ⇌ indole-3-acetyl-β-4-D-glucose | cytosol | - | - | -
RXN-3122 | indole-3-acetyl-β-1-D-glucose ⇌ indole-3-acetyl-β-6-D-glucose | cytosol | - | - | -
RXN-4605_c | phenylacetothiohydroximate + UDP-D-glucose → benzyl-desulfoglucosinolate + UDP | cytosol | - | GN7V-53440 or GN7V-43759 | -
acyl-[acyl-carrier-protein] synthetase  (n-C8:0) | a holo-[acyl-carrier protein] + ATP + octanoate → AMP + an octanoyl-[acp] + diphosphate | cytosol | - | GN7V-57814 or GN7V-44946 | -
RXN-7182 | ATP + D-myo-inositol (1,4,5,6)-tetrakisphosphate → ADP + D-myo-inositol (1,2,4,5,6)-pentakisphosphate + H+ | cytosol | - | GN7V-43778 or GN7V-59817 or GN7V-56746 | -
RXN-7185 | ATP + D-myo-inositol (1,3,4,6)-tetrakisphosphate → ADP + 1D-myo-inositol (1,2,3,4,6)-pentakisphosphate + H+ | cytosol | - | GN7V-43778 or GN7V-59817 or GN7V-56746 | -
RXN-7614 | ATP + CoA + 2-succinylbenzoate → ADP + 4-(2'-carboxyphenyl)-4-oxobutyryl-CoA + phosphate | cytosol | - | GN7V-40930 or GN7V-55327 | -
RXN-7678 | Chlorophyll b + NADPH → 71-hydroxychlorophyll a + NADP | compartment p | - | GN7V-45673 or GN7V-60497 or GN7V-62505 | -
RXN-7678 | Chlorophyll b + NADH → 71-hydroxychlorophyll a + NAD+ | compartment p | - | GN7V-45673 or GN7V-60497 or GN7V-62505 | -
2,3,4,5-tetrahydrodipicolinate:NAD(P)+ oxidoreductase | (S)-2,3,4,5-tetrahydrodipicolinate + NAD+ → Dihydrodipicolinate + NADH + H+ | compartment p | - | GN7V-41862 or GN7V-56626 | -
DIHYDROPICRED-RXN-(NADP)_p | Dihydrodipicolinate + NADPH + H+ → (S)-2,3,4,5-tetrahydrodipicolinate + NADP | compartment p | - | GN7V-41862 or GN7V-56626 | -
Ferredoxin Plastoquinone Reductase | a plastoquinone + 2 H+ + 2 a reduced ferredoxin → 2 an oxidized ferredoxin + Plastoquinol-9 | compartment p | - | - | -
photosystem I | an oxidized ferredoxin + Photon + a reduced plastocyanin → an oxidized plastocyanin + a reduced ferredoxin | compartment p | - | GN7V-64816 or GN7V-64885 or GN7V-64889 or GN7V-65223 or GN7V-65304 or GN7V-65416 or GN7V-65470 or GN7V-65473 or GN7V-65532 or GN7V-66552 or GN7V-66596 or GN7V-66956 or GN7V-67220 or GN7V-42304 or GN7V-44692 or GN7V-49984 or GN7V-52725 or GN7V-53595 or GN7V-55072 or GN7V-55275 or GN7V-60878 or GN7V-62209 | -
Linolenoyl-ACP-desaturase_p | Linoleoyl-ACPs + oxygen + 2 H+ + 2 a reduced ferredoxin → Linolenoyl-ACPs + 2 an oxidized ferredoxin + 2 H2O | compartment p | - | - | -
Alpha-Linolenoyl-ACP-hydrolase_p | Linolenoyl-ACPs + H2O → a holo-[acyl-carrier protein] + Alpha-linolenate + H+ | compartment p | - | - | -
HOMOSERDEHYDROG-RXN-(NADP)_p | L-aspartate-semialdehyde + NADPH + H+ → L-homoserine + NADP | compartment p | - | GN7V-44119 or GN7V-48979 or GN7V-44712 or GN7V-49052 or GN7V-64126 | -
HOMOSERDEHYDROG-RXN | L-aspartate-semialdehyde + NADH + H+ → L-homoserine + NAD+ | compartment p | - | GN7V-44119 or GN7V-48979 or GN7V-44712 or GN7V-49052 or GN7V-64126 | -
L-Histidinol:NAD+ oxidoreductase | histidinol + 2 NAD+ + H2O → L-Histidine + 2 NADH + 3 H+ | compartment p | - | GN7V-64973 or GN7V-42392 or GN7V-55818 or GN7V-61942 | -
HYDROXYPYRUVATE-REDUCTASE-RXN | NADPH + hydroxypyruvate + H+ → Glycerate + NADP | compartment p | - | GN7V-64068 or GN7V-45054 or GN7V-56462 or GN7V-64381 or GN7V-60593 or GN7V-42099 or GN7V-52671 or GN7V-41339 or GN7V-46541 or GN7V-60785 or GN7V-42787 or GN7V-65787 or GN7V-66173 | -
ISPH2-RXN | 1-hydroxy-2-methyl-2-(E)-butenyl 4-diphosphate + NADPH + H+ → Isopentenyldiphosphate + NADP + H2O | compartment p | - | GN7V-51486 or GN7V-58447 | -
Linoleoyl-ACP-hydrolase_p | Linoleoyl-ACPs + H2O → a holo-[acyl-carrier protein] + Linoleate + H+ | compartment p | - | - | -
ISPH2-RXN | 1-hydroxy-2-methyl-2-(E)-butenyl 4-diphosphate + NADH + H+ → Isopentenyldiphosphate + NAD+ + H2O | compartment p | - | GN7V-51486 or GN7V-58447 | -
MALTODEXGLUCOSID-RXN_p | STARCH + H2O → beta-D-Glucose | compartment p | - | GN7V-57086 or GN7V-56006 or GN7V-60347 or GN7V-42227 or GN7V-47937 or GN7V-45349 or GN7V-58219 or GN7V-44612 or GN7V-48723 or GN7V-65672 | -
RXN-1827_p | 2 STARCH + H2O → Maltose | compartment p | - | GN7V-63372 or GN7V-53388 or GN7V-45508 or GN7V-44862 or GN7V-47990 or GN7V-62110 or GN7V-55696 or GN7V-49369 or GN7V-49241 or GN7V-60751 or GN7V-48712 or GN7V-48357 or GN7V-47031 or GN7V-54259 or GN7V-54763 or GN7V-42020 or GN7V-53632 or GN7V-47243 or GN7V-58915 | -
RXN0-5181_p | 6 STARCH + H2O → maltohexaose | compartment p | - | GN7V-65421 or GN7V-65439 or GN7V-66409 or GN7V-42058 or GN7V-50520 or GN7V-50666 or GN7V-55996 or GN7V-62616 | -
Ascorbic acid peroxidase | L-ascorbate + hydrogen peroxide + H+ → L-dehydro-ascorbate + 2 H2O | compartment p | - | GN7V-59729 or GN7V-41364 | -
Linoleoyl-ACP-desaturase_p | oxygen + O-(S-(9Z)-octadecenoylpantetheine-4'-phosphoryl)-L-serine residue + 2 H+ + 2 a reduced ferredoxin → Linoleoyl-ACPs + 2 an oxidized ferredoxin + 2 H2O | compartment p | - | - | -
NADPH_Dehydrogenase_p | a plastoquinone + 6 H+ + 2 a reduced ferredoxin → 2 an oxidized ferredoxin + Plastoquinol-9 + 4 Pumped-PROTON | compartment p | - | - | -
Mehler_Reaction_p | oxygen + 2 Plastoquinol-9 → 2 a plastoquinone + 2 H2O | compartment p | - | - | -
Plastoquinol_Oxidase_p | oxygen + 2 Plastoquinol-9 → 2 a plastoquinone + 2 H2O | compartment p | - | - | -
Plastidial ATP Synthase | 3 ADP + 3 phosphate + 14 Pumped-PROTON → 3 ATP + 11 H+ + 3 H2O | compartment p | - | - | -
NADPHoxp_tx | NADPH + 0.5 oxygen + H+ → NADP + H2O | compartment p | - | - | -
PROLINE-MULTI | ATP + L-glutamate + NADPH + H+ → ADP + L-glutamate-5-semialdehyde + NADP + phosphate | compartment p | - | - | -
PYRROLINECARBREDUCT-RXN | (S)-1-pyrroline-5-carboxylate + NADPH + 2 H+ → NADP + L-Proline | compartment p | - | GN7V-47126 or GN7V-56268 | -
PYRROLINECARBREDUCT-RXN | (S)-1-pyrroline-5-carboxylate + NADH + 2 H+ → NAD+ + L-Proline | compartment p | - | GN7V-47126 or GN7V-56268 | -
RXN0-884 | 1-hydroxy-2-methyl-2-(E)-butenyl 4-diphosphate + NADPH + H+ → dimethylallyl diphosphate + NADP + H2O | compartment p | - | GN7V-51486 or GN7V-58447 | -
RXN0-884 | 1-hydroxy-2-methyl-2-(E)-butenyl 4-diphosphate + NADH + H+ → dimethylallyl diphosphate + NAD+ + H2O | compartment p | - | GN7V-51486 or GN7V-58447 | -
NADPH-protochlorophyllide oxidoreductase | protochlorophyllide a + NADPH + H+ → chlorophyllide a + NADP | compartment p | - | GN7V-61955 or GN7V-63065 or GN7V-46454 | -
RXN1F-72 | 2,4-divinyl protochlorophyllide a + NADPH + H+ → protochlorophyllide a + NADP | compartment p | - | - | -
RXN-7753 | eriodictyol + S-adenosyl-L-methionine → S-adenosyl-L-homocysteine + homoeriodictyol + H+ | cytosol | - | GN7V-63765 or GN7V-61761 or GN7V-49716 or GN7V-60969 or GN7V-56670 | -
RXN-7842 | caffeoyl-CoA + pelargonidin-3,5-di-O-β-D-glucoside → CoA + pelargonidin-3,5-diglucoside-5-O-caffeoylglucoside | cytosol | - | GN7V-45389 or GN7V-51087 | -
anthocyanin 5-(6'''-hydroxycinnamoyltransferase) | pelargonidin-3,5-di-O-β-D-glucoside + 4-coumaryl-CoA → CoA + pelargonidin-3,5-diglucoside-5-O-p-coumaroylglucoside | cytosol | - | GN7V-45389 or GN7V-51087 | -
RXN-7891 | 9-cis-violaxanthin + oxygen → 5,6-epoxy-3-hydroxy-12'-apo-β-caroten-12'-al + 5,6-epoxy-3-hydroxy-9-apo-β-caroten-9-one | cytosol | - | GN7V-62107 or GN7V-54048 | -
RXN-7892 | 5,6-epoxy-3-hydroxy-12'-apo-β-caroten-12'-al + oxygen → 4,9-dimethyldodeca-2,4,6,8,10-pentaene-1,12-dial + 5,6-epoxy-3-hydroxy-9-apo-β-caroten-9-one | cytosol | - | GN7V-62107 or GN7V-54048 | -
RXN-7893 | 9'-cis-neoxanthin + oxygen → 5,6-epoxy-3-hydroxy-12'-apo-β-caroten-12'-al + grasshopper ketone | cytosol | - | GN7V-62107 or GN7V-54048 | -
RXN-7894 | 9'-cis-neoxanthin + oxygen → 3,5-dihydroxy-6,7-didehydro-12'-apo-β-caroten-12'-al + 5,6-epoxy-3-hydroxy-9-apo-β-caroten-9-one | cytosol | - | GN7V-62107 or GN7V-54048 | -
RXN-7895 | 3,5-dihydroxy-6,7-didehydro-12'-apo-β-caroten-12'-al + oxygen → grasshopper ketone + 4,9-dimethyldodeca-2,4,6,8,10-pentaene-1,12-dial | cytosol | - | GN7V-62107 or GN7V-54048 | -
RXN-7897 | 8'-apo-β-carotenal + oxygen → β-ionone + 4,9,13-trimethyltetradeca-2,4,6,8,10,12-hexaene-1,14-dial | cytosol | - | GN7V-62107 or GN7V-54048 | -
rxn04769 | all-trans neurosporene → α-zeacarotene | cytosol | - | GN7V-51793 or GN7V-63378 | -
RXN-8282 | raffinose + D-galactosylononitol → D-ononitol + stachyose | cytosol | - | GN7V-51278 | -
RXN-8336 | trans-caffeate → cis-caffeate | cytosol | - | - | -
RXN-8354 | UDP-α-D-glucose + 6-hydroxyflavone → 6-O-β-D-glucosyl-6-hydroxyflavone + H+ + UDP | cytosol | - | GN7V-51035 or GN7V-44275 or GN7V-64573 or GN7V-67110 | -
RXN-8355 | UDP-α-D-glucose + 7-hydroxyflavone → 7-O-β-D-glucosyl-7-hydroxyflavone + H+ + UDP | cytosol | - | GN7V-51035 or GN7V-44275 or GN7V-64573 or GN7V-67110 | -
(2E,6E)-farnesyl-diphosphate diphosphate-lyase (cyclizing, alpha-copaene-forming) | (2E,6E)-farnesyl diphosphate → α-copaene + diphosphate | cytosol | - | GN7V-49507 | -
RXN-8682 | (+)-pinoresinol ⇌ (-)-pinoresinol | cytosol | - | - | -
RXN-8814 | 3-nitrotoluene + NADH + oxygen → 4-methylcatechol + NAD + Nitrite | cytosol | - | GN7V-64795 | -
RXN-9261_c | CPD-9800 → umbelliferone + H2O | cytosol | - | - | -
RXN-9270_c | CPD-9807 → scopoletin + H2O | cytosol | - | - | -
RXN-9561 | norfuraneol + propanal → (2E)-4-hydroxy-5-methyl-2-propylidene-3(2H)-furanone + H2O | cytosol | - | - | -
RXN-9562 | butanal + norfuraneol → (2E)-2-butylidene-4-hydroxy-5-methyl-3(2H)-furanone + H2O | cytosol | - | - | -
RXN-Mg-PROTOPORPHYRIN-METHYLESTER-SYN_p | Mg-protoporphyrin + S-adenosyl-L-methionine → S-adenosyl-L-homocysteine + magnesium-protoporphyrin IX 13-monomethyl ester | compartment p | - | GN7V-66228 or GN7V-61878 or GN7V-63594 | -
RXN0-5184_p | phosphate + STARCH → α-D-glucose 1-phosphate | compartment p | - | GN7V-52278 or GN7V-50954 or GN7V-57073 or GN7V-56228 or GN7V-49207 or GN7V-44930 or GN7V-46071 | -
RXN0-5363 | α-lactose → allolactose | cytosol | - | GN7V-50454 or GN7V-62410 or GN7V-42417 or GN7V-54026 | -
RXN4FS-11 | 4 an oxidized c-type cytochrome + L-gulono-1,4-lactone → 4 a reduced c-type cytochrome + L-dehydro-ascorbate + 4 H+ | cytosol | - | GN7V-51519 or GN7V-60364 | -
RXN66-313 | 4α-carboxy-4β-methyl-5α-cholesta-8,24-dien-3β-ol + NAD → CO2 + 3-dehydro-4-methylzymosterol + NADH | cytosol | - | GN7V-64044 or GN7V-45254 or GN7V-62903 or GN7V-61944 or GN7V-50809 or GN7V-52808 or GN7V-45468 | -
pristanoyl-CoA ligase | ATP + CoA + pristanate → AMP + pristanoyl-CoA + diphosphate | cytosol | - | - | -
RXN66-532_c | α-D-glucose 1-phosphate ⇌ D-glucopyranose 6-phosphate | cytosol | - | GN7V-46012 or GN7V-56203 or GN7V-55052 or GN7V-42682 or GN7V-54652 or GN7V-42395 or GN7V-59945 or GN7V-50206 or GN7V-55679 | -
RXN-13720_c | D-glucopyranose 6-phosphate → β-D-fructofuranose 6-phosphate | cytosol | - | GN7V-56508 or GN7V-61950 or GN7V-49500 or GN7V-43227 or GN7V-59974 or GN7V-58754 or GN7V-47550 or GN7V-46849 | -
RXNQT-1_c | ADP + Glutaryl-CoA + phosphate → ATP + CoA + Glutarate | cytosol | - | - | -
Stearate_ACT_c | ATP + CoA + stearate → AMP + diphosphate + stearoyl-CoA | cytosol | - | - | -
Stearate_ACT_x | ATP + CoA + stearate → AMP + diphosphate + strcoa | compartment x | - | - | -
TAG_tx | → Glycerol + 3 palmitate + 3 H2O | cytosol | - | - | - Closed in the default model.
UMPKI-RXN_c | ATP + UMP → ADP + UDP | cytosol | - | GN7V-54701 or GN7V-57850 | -
UMPKI-RXN_p | ATP + UMP → ADP + UDP | compartment p | - | GN7V-54701 or GN7V-57850 | -
AMP_biomass | ATP + RNA-processing-cost → diphosphate | cytosol | - | - | -
CMP_biomass | CTP + RNA-processing-cost → diphosphate | cytosol | - | - | -
GMP_biomass | GTP + RNA-processing-cost → diphosphate | cytosol | - | - | -
UMP_biomass | RNA-processing-cost + UTP → diphosphate | cytosol | - | - | -
pALA_biomass | L-alanyl-tRNAala + Protein-polymerisation-cost + Protein-processing-cost + Protein-tranlocation-cost → ALA-tRNAs | cytosol | - | - | -
pARG_biomass | L-arginyl-tRNAarg + Protein-polymerisation-cost + Protein-processing-cost + Protein-tranlocation-cost → tRNAarg | cytosol | - | - | -
pASN_biomass | L-asparaginyl-tRNAasn + Protein-polymerisation-cost + Protein-processing-cost + Protein-tranlocation-cost → ASN-tRNAs | cytosol | - | - | -
pASP_biomass | L-aspartyl-tRNAasp + Protein-polymerisation-cost + Protein-processing-cost + Protein-tranlocation-cost → ASP-tRNAs | cytosol | - | - | -
pCYS_biomass | L-cysteinyl-tRNAcys + Protein-polymerisation-cost + Protein-processing-cost + Protein-tranlocation-cost → CYS-tRNAs | cytosol | - | - | -
pGLN_biomass | L-glutaminyl-tRNAgln + Protein-polymerisation-cost + Protein-processing-cost + Protein-tranlocation-cost → GLN-tRNAs | cytosol | - | - | -
pGLU_biomass | L-glutamyl-tRNAGlu + Protein-polymerisation-cost + Protein-processing-cost + Protein-tranlocation-cost → GLT-tRNAs | cytosol | - | - | -
pGLY_biomass | glycyl-tRNAgly + Protein-polymerisation-cost + Protein-processing-cost + Protein-tranlocation-cost → GLY-tRNAs | cytosol | - | - | -
pHIS_biomass | L-histidyl-tRNAhis + Protein-polymerisation-cost + Protein-processing-cost + Protein-tranlocation-cost → HIS-tRNAs | cytosol | - | - | -
pILE_biomass | L-isoleucyl-tRNAile + Protein-polymerisation-cost + Protein-processing-cost + Protein-tranlocation-cost → ILE-tRNAs | cytosol | - | - | -
pLEU_biomass | L-leucyl-tRNAleu + Protein-polymerisation-cost + Protein-processing-cost + Protein-tranlocation-cost → LEU-tRNAs | cytosol | - | - | -
pLYS_biomass | L-lysyl-tRNAlys + Protein-polymerisation-cost + Protein-processing-cost + Protein-tranlocation-cost → LYS-tRNAs | cytosol | - | - | -
pMET_biomass | L-methionyl-tRNAmet + Protein-polymerisation-cost + Protein-processing-cost + Protein-tranlocation-cost → MET-tRNAs | cytosol | - | - | -
pPHE_biomass | L-phenylalanyl-tRNAphe + Protein-polymerisation-cost + Protein-processing-cost + Protein-tranlocation-cost → PHE-tRNAs | cytosol | - | - | -
pPRO_biomass | L-prolyl-tRNApro + Protein-polymerisation-cost + Protein-processing-cost + Protein-tranlocation-cost → PRO-tRNAs | cytosol | - | - | -
pSER_biomass | L-seryl-tRNAser + Protein-polymerisation-cost + Protein-processing-cost + Protein-tranlocation-cost → SER-tRNAs | cytosol | - | - | -
pTHR_biomass | L-threonyl-tRNAthr + Protein-polymerisation-cost + Protein-processing-cost + Protein-tranlocation-cost → THR-tRNAs | cytosol | - | - | -
pTRP_biomass | L-tryptophanyl-tRNAtrp + Protein-polymerisation-cost + Protein-processing-cost + Protein-tranlocation-cost → TRP-tRNAs | cytosol | - | - | -
pTYR_biomass | L-tyrosyl-tRNAtyr + Protein-polymerisation-cost + Protein-processing-cost + Protein-tranlocation-cost → TYR-tRNAs | cytosol | - | - | -
pVAL_biomass | L-tyrosyl-tRNAtyr + Protein-polymerisation-cost + Protein-processing-cost + Protein-tranlocation-cost → VAL-tRNAs | cytosol | - | - | -